Lysine biosynthesis in Escherichia coli O150:H5 (strain SE15)
Subsystem of Path2Models BMID000000142233, a genome-scale metabolic model of Escherichia coli O150:H5 (strain SE15). It holds 16 reactions and 30 genes.
The model assigns no subsystems; reactions are grouped by the KEGG pathway of their KEGG reaction, so a group may be only a fragment of its pathway. Arrows are two-way because the pipeline did not curate directions.

1. ATP:L-aspartate 4-phosphotransferase, EC 2.7.2.4
   ATP + L-aspartate(1-) <-> 4-phosphonato-L-aspartic acid(2-) + ADP  (intracellular)
   Genes: ECSF_0002 or ECSF_3800 or ECSF_3881 or MetaCyc_GIA0_2_MONOMER or MetaCyc_GIA0_3885_MONOMER or MetaCyc_GIA0_3979_MONOMER

2. L-Aspartate-4-semialdehyde:NADP+ oxidoreductase (phosphorylating), EC 1.2.1.11
   H(+) + 4-phosphonato-L-aspartic acid(2-) + NADPH <-> L-aspartate 4-semialdehyde + NADP(+) + phosphate  (intracellular)
   Genes: ECSF_3254 or MetaCyc_GIA0_3324_MONOMER

3. L-Homoserine:NAD+ oxidoreductase, EC 1.1.1.3
   H(+) + NADH(2-) + L-aspartate 4-semialdehyde <-> L-homoserine zwitterion + NAD(+)  (intracellular)
   Genes: ECSF_0002 or ECSF_3800

4. L-homoserine:NADP+ oxidoreductase, EC 1.1.1.3
   H(+) + L-aspartate 4-semialdehyde + NADPH <-> L-homoserine zwitterion + NADP(+)  (intracellular)
   Genes: ECSF_0002 or ECSF_3800

5. 2,3,4,5-Tetrahydrodipicolinate:NADP+ oxidoreductase, EC 1.3.1.26
   H(+) + NADPH + (S)-2,3-dihydrodipicolinate <-> (S)-2,3,4,5-tetrahydrodipicolinate(2-) + NADP(+)  (intracellular)
   Genes: ECSF_0033

6. 2,3,4,5-Tetrahydrodipicolinate:NAD+ oxidoreductase, EC 1.3.1.26
   H(+) + NADH(2-) + (S)-2,3-dihydrodipicolinate <-> (S)-2,3,4,5-tetrahydrodipicolinate(2-) + NAD(+)  (intracellular)
   Genes: ECSF_0033

7. Succinyl-CoA:2,3,4,5-tetrahydropyridine-2,6-dicarboxylate N-succinyltransferase, EC 2.3.1.117
   H2O + (S)-2,3,4,5-tetrahydrodipicolinate(2-) + succinyl-CoA(5-) <-> CoA + L-2-succinylamino-6-oxoheptanedioate(3-)  (intracellular)
   Genes: ECSF_0181

8. N-Succinyl-L-2,6-diaminoheptanedioate:2-oxoglutarate amino-transferase, EC 2.6.1.17
   L-2-succinylamino-6-oxoheptanedioate(3-) + L-glutamate <-> N-(3-carboxylatopropionyl)-LL-2,6-diaminopimelate(2-) + 2-oxoglutarate  (intracellular)
   Genes: ECSF_3186

9. N-Succinyl-LL-2,6-diaminoheptanedioate amidohydrolase, EC 3.5.1.18
   succinate(2-) + (2S,6S)-2,6-diaminopimelic acid dizwitterion <-> N-(3-carboxylatopropionyl)-LL-2,6-diaminopimelate(2-) + H2O  (intracellular)
   Genes: ECSF_2324 or MetaCyc_GIA0_2370_MONOMER

10. R04336, EC 3.5.99.-
   H(+) + H2O + (S)-2,3,4,5-tetrahydrodipicolinate(2-) <-> (S)-2-amino-6-oxopimelate  (intracellular)

11. L-aspartate-4-semialdehyde hydro-lyase [adding pyruvate and cyclizing; (2S,4S)-4-hydroxy-2,3,4,5-tetrahydrodipicolinate-forming], EC 4.3.3.-, 4.3.3.7
   pyruvate + L-aspartate 4-semialdehyde <-> H(+) + H2O + (4S)-4-hydroxy-2,3,4,5-tetrahydro-(2S)-dipicolinate  (intracellular)
   Genes: ECSF_0072 or ECSF_0613 or ECSF_2331 or ECSF_4230 or MetaCyc_GIA0_72_MONOMER or MetaCyc_GIA0_629_MONOMER or MetaCyc_GIA0_2377_MONOMER or MetaCyc_GIA0_4333_MONOMER

12. UDP-N-acetylmuramoyl-L-alanyl-D-glutamyl-meso-2,6-diaminoheptanedioate:D-alanyl-D-alanine ligase(ADP-forming), EC 6.3.2.10, 6.3.2.15
   H(+) + UDP-N-acetylmuramoyl-L-alanyl-D-glutamyl-6-carboxy-L-lysyl-D-alanyl-D-alanine + ADP + phosphate <-> UDP-N-acetylmuramoyl-L-alanyl-D-gamma-glutamyl-meso-2,6-diaminoheptanedioate(4-) + ATP + D-alanyl-D-alanine  (intracellular)
   Genes: ECSF_0096

13. UDP-N-acetylmuramoyl-L-alanyl-D-glutamate:(L)-meso-2,6-diaminoheptanedioate gamma-ligase (ADP-forming), EC 6.3.2.13
   H(+) + UDP-N-acetylmuramoyl-L-alanyl-D-gamma-glutamyl-meso-2,6-diaminoheptanedioate(4-) + ADP + phosphate <-> ATP + meso-2,6-diaminopimelic acid dizwitterion + UDP-N-acetylmuramoyl-L-alanyl-D-glutamate(4-)  (intracellular)
   Genes: ECSF_0095 or MetaCyc_GIA0_95_MONOMER

14. LL-2,6-Diaminoheptanedioate 2-epimerase, EC 5.1.1.7
   (2S,6S)-2,6-diaminopimelic acid dizwitterion <-> meso-2,6-diaminopimelic acid dizwitterion  (intracellular)
   Genes: ECSF_3648 or MetaCyc_GIA0_3729_MONOMER

15. meso-2,6-diaminoheptanedioate carboxy-lyase (L-lysine-forming), EC 4.1.1.20
   H(+) + meso-2,6-diaminopimelic acid dizwitterion <-> CO(2) + L-lysinium(1+)  (intracellular)
   Genes: ECSF_2653 or MetaCyc_GIA0_2711_MONOMER

16. 2-Hydroxybutane-1,2,4-tricarboxylate hydro-lyase, EC 4.2.1.114, 4.2.1.36, 4.2.1.79
   H2O + but-1-ene-1,2,4-tricarboxylate <-> (2R)-homocitrate  (intracellular)
   Genes: ECSF_0697 or ECSF_1258